Model Exported from COBRA Toolbox (hongzhonglu/yeast_GEM_multi_omics_analysis): Phenylalanine, tyrosine and tryptophan biosynthesis
Organism: Saccharomyces cerevisiae S288C
21 reactions and 14 genes.

reaction | equation | compartment | EC | gene rule | PMID
r_0020: 2-deoxy-D-arabino-heptulosonate 7-phosphate synthetase | D-erythrose 4-phosphate + H2O + phosphoenolpyruvate => 7-phospho-2-dehydro-3-deoxy-D-arabino-heptonic acid + phosphate | cytoplasm | - | ARO3 or ARO4 | -
r_0042: 3-deoxy-D-arabino-heptulosonate 7-phosphate synthetase | D-erythrose 4-phosphate + H2O + phosphoenolpyruvate => 7-phospho-2-dehydro-3-deoxy-D-arabino-heptonic acid + phosphate | cytoplasm | - | ARO4 or ARO3 | -
r_0040: 3-dehydroquinate synthase | 7-phospho-2-dehydro-3-deoxy-D-arabino-heptonic acid => 3-dehydroquinate + phosphate | cytoplasm | - | ARO1 | -
r_0039: 3-dehydroquinate dehydratase | 3-dehydroquinate => 3-dehydroshikimate + H2O | cytoplasm | - | ARO1 | -
r_0996: shikimate dehydrogenase | 3-dehydroshikimate + H+ + NADPH => NADP(+) + shikimate | cytoplasm | - | ARO1 | -
r_0939: prephenate dehydrogenase (NADP) | NADP(+) + prephenate => 3-(4-hydroxyphenyl)pyruvate + CO2 + NADPH | cytoplasm | - | TYR1 | -
r_2119: tyrosine transaminase | 3-(4-hydroxyphenyl)pyruvate + L-alanine <=> L-tyrosine + pyruvate | cytoplasm | - | ARO9 | -
r_2117: phenylalanine transaminase | L-phenylalanine + pyruvate <=> keto-phenylpyruvate + L-alanine | cytoplasm | - | ARO9 | -
r_0851: phenylalanine transaminase | 2-oxoglutarate + L-phenylalanine <=> keto-phenylpyruvate + L-glutamate | cytoplasm | - | ARO8 | -
r_2118: tryptophan transaminase | keto-phenylpyruvate + L-tryptophan => indole-3-pyruvate + L-phenylalanine | cytoplasm | - | ARO9 | -
r_0997: shikimate kinase | ATP + shikimate => 3-phosphoshikimic acid + ADP + H+ | cytoplasm | - | ARO1 | -
r_0065: 3-phosphoshikimate 1-carboxyvinyltransferase | 3-phosphoshikimic acid + phosphoenolpyruvate => 5-O-(1-carboxyvinyl)-3-phosphoshikimic acid + phosphate | cytoplasm | - | ARO1 | -
r_0279: chorismate synthase | 5-O-(1-carboxyvinyl)-3-phosphoshikimic acid => chorismate + phosphate | cytoplasm | - | ARO2 | -
r_0203: anthranilate synthase | chorismate + L-glutamine => anthranilate + H+ + L-glutamate + pyruvate | cytoplasm | - | TRP2 and TRP3 | -
r_0202: anthranilate phosphoribosyltransferase | anthranilate + PRPP => diphosphate + N-(5-phospho-beta-D-ribosyl)anthranilate | cytoplasm | - | TRP4 | -
r_0913: phosphoribosylanthranilate isomerase | N-(5-phospho-beta-D-ribosyl)anthranilate => 1-(2-carboxyphenylamino)-1-deoxy-D-ribulose 5-phosphate | cytoplasm | - | TRP1 | -
r_0566: indole-3-glycerol-phosphate synthase | 1-(2-carboxyphenylamino)-1-deoxy-D-ribulose 5-phosphate + H+ => 1-C-(indol-3-yl)glycerol 3-phosphate + CO2 + H2O | cytoplasm | - | TRP3 | -
r_1055: tryptophan synthase (indoleglycerol phosphate) | 1-C-(indol-3-yl)glycerol 3-phosphate + L-serine => glyceraldehyde 3-phosphate + H2O + L-tryptophan | cytoplasm | - | TRP5 | -
r_1056: tryptophan transaminase | 2-oxoglutarate + L-tryptophan => indole-3-pyruvate + L-glutamate | cytoplasm | - | ARO8 | -
r_0278: chorismate mutase | chorismate => prephenate | cytoplasm | - | ARO7 | -
r_0938: prephenate dehydratase | H+ + prephenate => CO2 + H2O + keto-phenylpyruvate | cytoplasm | - | PHA2 | -

Genes: ARO3, ARO4, ARO1, TRP4, TRP2, TRP3, ARO7, ARO2, ARO8, TRP1, PHA2, TYR1, TRP5, ARO9